One subsystem of AGORA2 Clostridium botulinum NCTC 2916, a genome-scale metabolic model of Clostridium botulinum NCTC 2916, version 2.01: 12 reactions and 18 genes.

- Amide + H2O <-> R total + Ammonium in the cytosol. Amide hydrolase, encoded by CBN_RS09395 or (WP_003358225.1 or WP_004440764.1 or CBN_RS16455 or CBN_RS12170).
- 2,3-bisphosphonato-D-glycerate(5-) + ATP + H+ <-> ADP + Cyclic 2,3-bisphospho-D-glycerate + phosphate in the cytosol. cyclic 2,3-diphosphoglycerate synthase, encoded by WP_003356861.1 or CBN_RS00015.
- L-arginine + Glyceraldehyde 3-phosphate <-> H+ + L-N2-(2-Carboxyethyl)arginine + phosphate in the cytosol. D-Glyceraldehyde 3-phosphate phosphatase, encoded by CBN_RS00485 or WP_003356379.1 or WP_003359322.1 or CBN_RS17770.
- CO2 + H2O <-> H+ + Bicarbonate in the cytosol. Carboxylic Acid Dissociation (EC 4.2.1.1), encoded by WP_003358786.1.
- Peptidylproline-(Omega=0) <-> Peptidylproline-(Omega=180) in the cytosol. Peptidylproline Cis-Trans-Isomerase (EC 5.2.1.8), encoded by WP_003359517.1.
- 2-Hydroxymethylnaphthalene + NAD+ <-> 2-Naphthaldehyde + H+ + NADH in the cytosol. alcohol:NAD+ oxidoreductase, encoded by CBN_RS01460 or WP_003358495.1 or WP_003358794.1.
- 1-Hydroxymethylnaphthalene + NAD+ <-> 1-Naphthaldehyde + H+ + NADH in the cytosol. alcohol:NAD+ oxidoreductase, encoded by CBN_RS01460 or WP_003358495.1 or WP_003358794.1.
- Primary alcohol + NAD+ <-> Aldehyde + H+ + NADH in the cytosol. primary_alcohol:NAD+ oxidoreductase, encoded by WP_003358794.1 or WP_003358495.1 or CBN_RS01460.
- Aldehyde + H2O + O2 -> R total + Hydrogen peroxide + H+ in the cytosol. Aldehyde:oxygen oxidoreductase, encoded by WP_003357704.1.
- [Acetyl-CoA carboxylase] phosphate + H2O <-> [Acetyl-CoA carboxylase] + H+ + phosphate in the cytosol. [Acetyl-CoA carboxylase] phosphate phosphohydrolase, encoded by WP_003356335.1.
- Secondary alcohol + NAD+ <-> H+ + Ketone + NADH in the cytosol. Secondary_alcohol:NAD+ oxidoreductase, encoded by CBN_RS01460 or WP_003358495.1 or WP_003358794.1.
- Methylmalonate + Hydrogen peroxide + H+ <-> 2-methyl-3-oxopropanoate + H2O + O2 in the cytosol. (S)-Methylmalonate Semialdehyde:Oxygen Oxidoreductase Valine, Leucine And Isoleucine Degradation (EC 1.2.3.1), encoded by WP_003357704.1.

Subsystem: Miscellaneous